Bacteroides_SEED_model (itsamit/Type-2-diabetes): genome-scale metabolic model of an organism or community that the file does not name
File P_copri.xml in the GitHub repository itsamit/Type-2-diabetes.

The model has 1148 reactions, 1214 metabolites and 516 genes. Metabolites by compartment: cytosol_0 1037, extracellular_0 177.
The model file names no subsystems; reactions are grouped by the subsystem or pathway that their identifiers have in BiGG, VMH, KEGG or MetaCyc, so a group may be only a fragment of its pathway.

Subsystems (reactions, genes):
- Reactions with no subsystem: 353, 205
- Transport: 82, 44
- Exchange and demand reactions: 81, 0
- Purine metabolism: 50, 34
- Pyrimidine metabolism: 41, 33
- Fatty acid biosynthesis: 34, 9
- Porphyrin and chlorophyll metabolism: 20, 6
- Phenylalanine, tyrosine and tryptophan biosynthesis: 19, 17
- Lipopolysaccharide biosynthesis: 18, 12
- Glycolysis / Gluconeogenesis: 17, 19
- Pentose and glucuronate interconversions: 17, 20
- Arginine and proline metabolism: 17, 12
- Glycine, serine and threonine metabolism: 16, 17
- Galactose metabolism: 15, 12
- Terpenoid backbone biosynthesis: 15, 10
- Ubiquinone and other terpenoid-quinone biosynthesis: 14, 8
- Folate biosynthesis: 13, 12
- Alanine, aspartate and glutamate metabolism: 13, 19
- Nicotinate and nicotinamide metabolism: 13, 15
- Amino sugar and nucleotide sugar metabolism: 13, 11
- Cysteine and methionine metabolism: 12, 13
- Histidine metabolism: 12, 8
- Pantothenate and CoA biosynthesis: 11, 9
- Fructose and mannose metabolism: 10, 11
- Starch and sucrose metabolism: 10, 17
- Riboflavin metabolism: 9, 6
- Vitamin B6 metabolism: 9, 5
- One carbon pool by folate: 9, 6
- Valine, leucine and isoleucine biosynthesis: 9, 5
- Lysine biosynthesis: 9, 4
- Pentose phosphate pathway: 9, 9
- Citrate cycle (TCA cycle): 8, 6
- Propanoate metabolism: 8, 8
- Thiamine metabolism: 7, 12
- Naphthalene degradation: 7, 2
- Peptidoglycan biosynthesis: 6, 4
- Pyruvate metabolism: 6, 7
- Streptomycin biosynthesis: 5, 7
- Glycerophospholipid metabolism: 5, 4
- Sphingolipid metabolism: 4, 13
- Methane metabolism: 4, 7
- Primary bile acid biosynthesis: 4, 11
- Atrazine degradation: 4, 2
- Retinol metabolism: 4, 2
- D-Glutamine and D-glutamate metabolism: 4, 3
- Valine, leucine and isoleucine degradation: 4, 2
- Glyoxylate and dicarboxylate metabolism: 4, 4
- Ascorbate and aldarate metabolism: 3, 4
- Carbon fixation pathways in prokaryotes: 3, 3
- Geraniol degradation: 3, 1
- Carbon fixation in photosynthetic organisms: 3, 3
- Drug metabolism - cytochrome P450: 3, 1
- beta-Alanine metabolism: 3, 3
- Glutathione metabolism: 3, 2
- Limonene and pinene degradation: 2, 1
- Taurine and hypotaurine metabolism: 2, 2
- Arachidonic acid metabolism: 2, 1
- Ether lipid metabolism: 2, 1
- Cyanoamino acid metabolism: 2, 3
- superpathway of chorismate metabolism: 2, 1
- Polycyclic aromatic hydrocarbon degradation: 2, 1
- Lysine degradation: 2, 1
- Chloroalkane and chloroalkene degradation: 2, 1
- Butanoate metabolism: 2, 4
- sophoraflavanone G biosynthesis: 2, 3
- Inositol phosphate metabolism: 2, 2
- Tryptophan metabolism: 2, 1
- D-Alanine metabolism: 2, 2
- aerobic respiration I (cytochrome c): 2, 4
- Zeatin biosynthesis: 2, 1
- long-chain fatty acid activation: 2, 3
- Drug metabolism - other enzymes: 2, 3
- Aminobenzoate degradation: 2, 2
- Lipid A-core biosynthesis (E. coli K-12): 2, 0
- S-adenosyl-L-methionine cycle I: 1, 1
- superpathway of purines degradation in plants: 1, 1
- superpathway of (Kdo)2-lipid A biosynthesis: 1, 1
- Phosphonate and phosphinate metabolism: 1, 1
- 2-deoxy-D-glucose 6-phosphate degradation: 1, 1
- spermine and spermidine degradation I: 1, 1
- pyruvate fermentation to opines: 1, 1
- poly(ribitol phosphate) wall teichoic acid biosynthesis I (B. subtilis): 1, 1
- citrate lyase activation: 1, 1
- Clavulanic acid biosynthesis: 1, 1
- 1,3-propanediol biosynthesis (engineered): 1, 1
- succinoglycan biosynthesis: 1, 1
- Indole alkaloid biosynthesis: 1, 1
- rubber biosynthesis: 1, 1
- Fatty Acid Degradation: 1, 1
- superpathway of phospholipid biosynthesis II (plants): 1, 1
- ATP biosynthesis: 1, 5
- Caprolactam degradation: 1, 1
- lactose degradation II: 1, 6
- Sulfur metabolism: 1, 1
- Metabolism of xenobiotics by cytochrome P450: 1, 1
- Benzoate degradation: 1, 1
- L-lysine biosynthesis V: 1, 1
- Sesquiterpenoid and triterpenoid biosynthesis: 1, 1
- Glycerolipid metabolism: 1, 1
- Tyrosine metabolism: 1, 1
- sedoheptulose bisphosphate bypass: 1, 3
- Glycosphingolipid biosynthesis - ganglio series: 1, 6
- 2'-deoxymugineic acid phytosiderophore biosynthesis: 1, 2
- Phenylalanine metabolism: 1, 2
- Nitrogen metabolism: 1, 0
- L-isoleucine degradation I: 1, 0
- L-leucine degradation I: 1, 0

Biomass reaction GramNegativeBiomass auto biomass: 0.00309647 Ca2+ + 0.179456 L-Serine + 0.010648 Diisoheptadecanoylphosphatidylethanolamine + 0.00309647 NAD + 0.219088 L-Glutamate + 0.211073 L-Threonine + 0.00309647 TPP + 0.0160207 TTP + 0.00309647 Fe2+ + 0.00309647 ACP + 35.5403 H2O + 40.1102 ATP + 0.200831 L-Asparagine + 0.010648 Dianteisoheptadecanoylphosphatidylglycerol + 0.285438 L-Lysine + 0.00309647 Riboflavin + 0.0250106 core oligosaccharide lipid A + 0.010648 Isoheptadecanoylcardiolipin (B. subtilis) + 0.00309647 Tetrahydrofolate + 0.010648 Anteisoheptadecanoylcardiolipin (B. subtilis) + 0.00309647 2-Demethylmenaquinone 8 + 0.00309647 10-Formyltetrahydrofolate + 0.0761465 L-Cysteine + 0.0250106 Peptidoglycan polymer (n subunits) + 0.00309647 CoA + Protein biosynthesis + 0.00309647 FAD + 0.00309647 Cu2+ + 0.00309647 K+ + 0.154519 L-Phenylalanine + 0.184355 L-Proline + 0.241799 L-Isoleucine + 0.246697 L-Arginine + 0.00309647 Co2+ + 0.120677 L-Tyrosine + 0.010648 Diisoheptadecanoylphosphatidylglycerol + RNA transcription + 0.0160207 dCTP + DNA replication + 0.00309647 Mg + 0.00309647 Cl- + 0.00309647 Pyridoxal phosphate + 0.50987 Glycine + 0.219088 L-Glutamine + 0.00309647 fe3 + 0.00309647 Mn2+ + 0.0841036 CTP + 0.127801 L-Methionine + 0.352233 L-Valine + 0.375389 L-Leucine + 0.0908319 UTP + 0.0250106 Bactoprenyl diphosphate + 0.00309647 Ubiquinone-8 + 0.200831 L-Aspartate + 0.00309647 S-Adenosyl-L-methionine + 0.00309647 Sulfate + 0.00309647 NADP + 0.00309647 Menaquinone 8 + 0.00309647 Zn2+ + 0.00309647 Putrescine + 0.00309647 5-Methyltetrahydrofolate + 0.0472019 L-Tryptophan + 0.010648 Dianteisoheptadecanoylphosphatidylethanolamine + 0.135407 GTP + 0.0792636 L-Histidine + 0.427934 L-Alanine + 0.0160207 dGTP + 0.0160207 dATP => 40 H+ + 0.484601 PPi + 0.00309647 apo-ACP + 0.0250106 Peptidoglycan polymer (n-1 subunits) + Biomass + 40 ADP + 39.9969 Phosphate